Retinol metabolism in Cyanothece sp. (strain ATCC 51142)
Subsystem of Path2Models BMID000000140789, a genome-scale metabolic model of Cyanothece sp. (strain ATCC 51142). It holds 2 reactions and 3 genes.
The model assigns no subsystems; reactions are grouped by the KEGG pathway of their KEGG reaction, so a group may be only a fragment of its pathway. Arrows are two-way because the pipeline did not curate directions.

1. retinol:NAD+ oxidoreductase (MNXR4592_i), EC 1.1.1.1, 1.1.1.105
   H(+) + NADH(2-) + retinal ⇌ all-trans-retinol + NAD(+)  (intracellular)
   Genes: cce_0002 or cce_1588 or cce_4888

2. retinol: NADP+ oxidoreductase (MNXR4593_i), EC 1.1.1.-, 1.1.1.105, 1.1.1.300
   H(+) + retinal + NADPH ⇌ all-trans-retinol + NADP(+)  (intracellular)
   Genes: cce_0002 or cce_1588 or cce_4888